Glyoxylate and dicarboxylate metabolism in Capnocytophaga sp. ChDC OS43
Subsystem of 209053.3 (emmamglass/ProbioticsAndWomensHealth), a genome-scale metabolic model of Capnocytophaga sp. ChDC OS43. It holds 3 reactions and 5 genes.
The model file names no subsystems; reactions are grouped by the subsystem or pathway that their identifiers have in BiGG, VMH, KEGG or MetaCyc, so a group may be only a fragment of its pathway.
The model names genes by KEGG entries, such as capn:CBG49_10145. These are probably homologs, not this organism's own genes.

1. Aminomethyltransferase, EC 1.4.4.2, 1.8.1.4, 2.1.2.10
   NAD + Glycine + Tetrahydrofolate <=> 5-10-Methylenetetrahydrofolate + NADH + CO2 + NH3  (cytosol)
   Genes: capn:CBG49_10145 or capn:CBG49_12625 or capn:CBG49_07080

2. Glycolate dehydrogenase (NAD), EC 1.1.1.26, 1.1.1.29, 1.1.99.14
   Glycolate + NAD <=> Glyoxalate + NADH + H+  (cytosol)
   Genes: capn:CBG49_12350

3. (2S)-ethylmalonyl-CoA epimerase, EC 5.1.99.1
   Ethylmalonyl-CoA <=> (2R)-ethylmalonyl-CoA  (cytosol)
   Genes: vil:CFK37_07065